Pathway: Pinene, camphor and geraniol degradation - Salinibacter ruber M8
KEGG pathway srm00907
Organism: Salinibacter ruber M8 (Prokaryotes > Bacteria > Rhodothermota > Salinibacter)
The steps and any description are KEGG's general ones. This genome's genes are matched to them by orthology.
Class: Metabolism > Metabolism of terpenoids and polyketides

Reactions
- 3-Hydroxy-3-(4-methylpent-3-en-1-yl)glutaryl-CoA => 7-Methyl-3-oxo-6-octenoyl-CoA. 3-Hydroxy-3-(4-methylpent-3-en-1-yl)glutaryl-CoA <=> 7-Methyl-3-oxo-6-octenoyl-CoA + Acetate (R08090, EC 4.1.3.4). Catalysed by hydroxymethylglutaryl-CoA lyase: mvaB (SRM_01435).
- 7-Methyl-3-oxo-6-octenoyl-CoA => 5-Methylhex-4-enoyl-CoA. 7-Methyl-3-oxo-6-octenoyl-CoA + CoA <=> 5-Methylhex-4-enoyl-CoA + Acetyl-CoA (R08091, EC 2.3.1.16). Catalysed by acetyl-CoA acyltransferase: thlA (SRM_01399), fadA (SRM_01652).
- (2E)-5-Methylhexa-2,4-dienoyl-CoA => 3-Hydroxy-5-methylhex-4-enoyl-CoA. (2E)-5-Methylhexa-2,4-dienoyl-CoA + H2O <=> 3-Hydroxy-5-methylhex-4-enoyl-CoA (R08093, EC 4.2.1.17). Catalysed by 3-hydroxyacyl-CoA dehydrogenase / enoyl-CoA hydratase / 3-hydroxybutyryl-CoA epimerase: fadJ (SRM_01651).
- 3-Hydroxy-5-methylhex-4-enoyl-CoA => 5-Methyl-3-oxo-4-hexenoyl-CoA. 3-Hydroxy-5-methylhex-4-enoyl-CoA + NAD+ <=> 5-Methyl-3-oxo-4-hexenoyl-CoA + NADH + H+ (R08094, EC 1.1.1.35). Catalysed by 3-hydroxyacyl-CoA dehydrogenase / enoyl-CoA hydratase / 3-hydroxybutyryl-CoA epimerase: fadJ.
- 5-Methyl-3-oxo-4-hexenoyl-CoA => 3-Methylcrotonyl-CoA. 5-Methyl-3-oxo-4-hexenoyl-CoA + CoA <=> 3-Methylcrotonyl-CoA + Acetyl-CoA (R08095, EC 2.3.1.16). Catalysed by acetyl-CoA acyltransferase: thlA, fadA.
- cis-2-Methyl-5-isopropylhexa-2,5-dienoyl-CoA => 3-Hydroxy-2,6-dimethyl-5-methylene-heptanoyl-CoA. cis-2-Methyl-5-isopropylhexa-2,5-dienoyl-CoA + H2O <=> 3-Hydroxy-2,6-dimethyl-5-methylene-heptanoyl-CoA (R06411, EC 4.2.1.17). Catalysed by 3-hydroxyacyl-CoA dehydrogenase / enoyl-CoA hydratase / 3-hydroxybutyryl-CoA epimerase: fadJ.
- trans-2-Methyl-5-isopropylhexa-2,5-dienoyl-CoA => 3-Hydroxy-2,6-dimethyl-5-methylene-heptanoyl-CoA. trans-2-Methyl-5-isopropylhexa-2,5-dienoyl-CoA + H2O <=> 3-Hydroxy-2,6-dimethyl-5-methylene-heptanoyl-CoA (R06412, EC 4.2.1.17). Catalysed by 3-hydroxyacyl-CoA dehydrogenase / enoyl-CoA hydratase / 3-hydroxybutyryl-CoA epimerase: fadJ.
